One subsystem of Model Exported from COBRA Toolbox (emilpaulitz/PCM), a genome-scale metabolic model of an organism or community that the file does not name: 10 reactions and 2 genes.

reaction | equation | compartment | EC | gene rule | PMID
Phosphoglucomutase | beta-D-glucose 6-phosphate -> Glucose 1-phosphate | chloroplast | 5.4.2.2 | ATTul_0_5G50380 | -
Phosphoglucomutase (reversible) | Glucose 1-phosphate -> beta-D-glucose 6-phosphate | chloroplast | 5.4.2.2 | ATTul_0_5G50380 | -
UDP-glucose:alpha-D-galactose-1-phosphate uridylyltransferase (reversible) | UDP-alpha-D-galactose + 2 H+, proton + Glucose 1-phosphate -> UDP-Glucose + alpha-D-Galactose 1-phosphate | chloroplast | - | - | -
UDP-glucose:alpha-D-galactose-1-phosphate uridylyltransferase | UDP-Glucose + alpha-D-Galactose 1-phosphate -> UDP-alpha-D-galactose + 2 H+, proton + Glucose 1-phosphate | chloroplast | - | - | -
UDPG epimerase (reversible) | UDP-alpha-D-galactose -> UDP-Glucose | chloroplast | 5.1.3.2 | ATTul_0_2G37910 | -
UDPG epimerase | UDP-Glucose -> UDP-alpha-D-galactose | chloroplast | 5.1.3.2 | ATTul_0_2G37910 | -
ATP:alpha-D-galactose 1-phosphotransferase | Adenosine 5-triphosphate + H+, proton + alpha-D-Galactose -> Adenosine 5-diphosphate + alpha-D-Galactose 1-phosphate | chloroplast | - | - | -
ATP:alpha-D-galactose 1-phosphotransferase (reversible) | Adenosine 5-diphosphate + alpha-D-Galactose 1-phosphate -> Adenosine 5-triphosphate + H+, proton + alpha-D-Galactose | chloroplast | - | - | -
alpha-D-glucose 1,6-phosphomutase | 2 H+, proton + Glucose 1-phosphate -> D-Glucose 6-phosphate | chloroplast | 5.4.2.2 | ATTul_0_5G50380 | -
alpha-D-glucose 1,6-phosphomutase (reversible) | D-Glucose 6-phosphate -> 2 H+, proton + Glucose 1-phosphate | chloroplast | 5.4.2.2 | ATTul_0_5G50380 | -

Subsystem: MetaCyc:D-galactose degradation I (Leloir pathway)